One subsystem of AGORA2 Bifidobacterium adolescentis ATCC 15703, a genome-scale metabolic model of Bifidobacterium adolescentis ATCC 15703, version 2.01: 7 reactions and 10 genes.

- D-Glutamate ⇌ L-glutamate in the cytosol. glutamate racemase (EC 5.1.1.3), encoded by 367928.6.1256.peg.
- 2-Oxoglutarate + L-alanine ⇌ L-glutamate + Pyruvate in the cytosol. L-Alanine Transaminase (EC 2.6.1.2), encoded by 367928.6.902.peg or 367928.6.1037.peg.
- ATP + L-glutamate + Ammonium → ADP + L-glutamine + H+ + phosphate in the cytosol. Glutamine Synthetase (EC 6.3.1.2), encoded by 367928.6.1022_18.peg or 367928.6.1202_18.peg.
- 2 L-glutamate + NADP+ ⇌ 2-Oxoglutarate + L-glutamine + H+ + NADPH in the cytosol. L-Glutamate:NADP+ oxidoreductase (transaminating) (EC 1.4.1.13), encoded by 367928.17.peg.805 and 367928.17.peg.804.
- 2-Oxoglutarate + L-glutamine + H+ + NADH → 2 L-glutamate + NAD+ in the cytosol. glutamate synthase (NADH2) (EC 1.4.1.13), encoded by 367928.6.813_1.peg or 367928.6.814_2.peg.
- L-glutamate + H+ → 4-Aminobutanoate + CO2 in the cytosol. Glutamate Decarboxylase (EC 4.1.1.15), no gene assigned.
- 2-Oxoglutarate + L-glutamine + H+ + NADPH → 2 L-glutamate + NADP+ in the cytosol. glutamate synthase (NADPH) (EC 1.4.1.13), encoded by 367928.6.peg.813 and 367928.17.peg.805.

Subsystem: Glutamate metabolism